# De Novo Triacylglycerol Biosynthesis TG(i-24:0/14:0/i-15:0) (SMP0042558, PW043462)

Organism: Homo sapiens
Category: Metabolite Pathway / Metabolic

## Steps
1. NADH + Dihydroxyacetone phosphate + Hydrogen Ion => NAD + Glycerol 3-phosphate; catalysed by Glycerol-3-phosphate dehydrogenase [NAD(+)], cytoplasmic (GPD1)
2. Isotetracosanoyl-CoA + Glycerol 3-phosphate => Coenzyme A + LPA(i-24:0/0:0); catalysed by Glycerol-3-phosphate acyltransferase 1, mitochondrial (GPAM)
3. LPA(i-24:0/0:0) + Tetradecanoyl-CoA => Coenzyme A + PA(i-24:0/14:0); catalysed by 1-acyl-sn-glycerol-3-phosphate acyltransferase alpha (AGPAT1)
4. Water + PA(i-24:0/14:0) => Phosphate + DG(i-24:0/14:0/0:0); catalysed by Phosphatidate phosphatase LPIN1 (LPIN1)
5. Isopentadecanoyl-CoA + DG(i-24:0/14:0/0:0) => Coenzyme A + TG(i-24:0/14:0/i-15:0); catalysed by Diacylglycerol O-acyltransferase 1 (DGAT1)

## Linked pathways
Glycolysis via Dihydroxyacetone phosphate

## Proteins
Glycerol-3-phosphate acyltransferase 1, mitochondrial (GPAM, Q9HCL2); Glycerol-3-phosphate dehydrogenase [NAD(+)], cytoplasmic (GPD1, P21695); 1-acyl-sn-glycerol-3-phosphate acyltransferase alpha (AGPAT1, Q99943); Diacylglycerol O-acyltransferase 1 (DGAT1, O75907); Phosphatidate phosphatase LPIN1 (LPIN1, Q14693)

## Metabolites
Coenzyme A; DG(i-24:0/14:0/0:0); Dihydroxyacetone phosphate; Glycerol 3-phosphate; Hydrogen Ion; Isopentadecanoyl-CoA; Isotetracosanoyl-CoA; LPA(i-24:0/0:0); NAD; NADH; PA(i-24:0/14:0); Phosphate; TG(i-24:0/14:0/i-15:0); Tetradecanoyl-CoA; Water

## Description
A triglyceride (TG, triacylglycerol, TAG, or triacylglyceride) is an ester derived from glycerol and three fatty acids. Triglycerides are the main constituents of body fat in humans and other animals, as well as vegetable fat. They are also present in the blood to enable the bidirectional transference of adipose fat and blood glucose from the liver, and are a major component of human skin oils. (Wikipedia) De novo biosynthesis of triglycerides is also known as the phosphatidic acid pathway, and it is mainly associated with the liver and adipose tissue. All membrane-localized enzymes are coloured dark green in the image. First, dihydroxyacetone phosphate (or glycerone phosphate) from glycolysis is used by the cytosolic enzyme glycerol-3-phosphate dehydrogenase [NAD(+)] to synthesize sn-glycerol 3-phosphate. Second, the mitochondrial outer membrane enzyme glycerol-3-phosphate acyltransferase esterifies an acyl-group to the sn-1 position of sn-glycerol 3-phosphate to form 1-acyl-sn-glycerol 3-phosphate (lysophosphatidic acid or LPA). The next three steps are localized to the endoplasmic reticulum membrane. The enzyme 1-acyl-sn-glycerol-3-phosphate acyltransferase converts LPA into phosphatidic acid (1,2-diacyl-sn-glycerol 3-phosphate) by esterifying an acyl-group to the sn-2 position of the glycerol backbone. Next, magnesium-dependent phosphatidate phosphatase catalyzes the conversion of phosphatidic acid into diacylglycerol. Last, the enzyme diacylglycerol O-acyltransferase synthesizes triacylglycerol from diacylglycerol and a fatty acyl-CoA.

## References
PMID 18238778, PMID 21873652, PMID 16214399, PMID 8944226, PMID 24549054, PMID 7772607, PMID 14702039, PMID 17974005